Lactobacillus plantarum strain FBR4 (Tjmoutinho/Lactobacillus): Folate biosynthesis
Organism: Lactiplantibacillus plantarum
10 reactions and 8 genes.
The model file names no subsystems; reactions are grouped by the subsystem or pathway that their identifiers have in BiGG, VMH, KEGG or MetaCyc, so a group may be only a fragment of its pathway.

1. 2-amino-4-hydroxy-6-(D-erythro-1,2,3-trihydroxypropyl)-7,8-dihydropteridine glycolaldehyde-lyase (rxn02504_c), EC 4.1.2.25
   Dihydroneopterin <=> Glycolaldehyde + 6-hydroxymethyl dihydropterin  (cytosol)
   Genes: 1590_._197_._peg_._2590

2. ATP:2-amino-4-hydroxy-6-hydroxymethyl-7,8-dihydropteridine 6'-pyrophosphotransferase (rxn02503_c), EC 2.7.6.3
   ATP + 6-hydroxymethyl dihydropterin <=> AMP + H+ + 2-Amino-4-hydroxy-6-hydroxymethyl-7-8-dihydropteridinediphosphate  (cytosol)
   Genes: 1590_._197_._peg_._2591

3. 2-amino-4-hydroxy-6-hydroxymethyl-7,8-dihydropteridine-diphosphate:4-aminobenzoate 2-amino-4-hydroxydihydropteridine-6-methenyltransferase (rxn02201_c), EC 2.5.1.15
   ABEE + 2-Amino-4-hydroxy-6-hydroxymethyl-7-8-dihydropteridinediphosphate => PPi + H+ + Dihydropteroate  (cytosol)
   Genes: 1590_._197_._peg_._2595 or 1590_._197_._peg_._337

4. 2-amino-4-hydroxy-6-hydroxymethyl-7,8-dihydropteridine:4-aminobenzoate 2-amino-4-hydroxydihydropteridine-6-methenyltransferase (rxn02200_c), EC 2.5.1.15
   ABEE + 6-hydroxymethyl dihydropterin <=> H2O + Dihydropteroate  (cytosol)
   Genes: 1590_._197_._peg_._2595 or 1590_._197_._peg_._337

5. 7,8-dihydropteroate:L-glutamate ligase (ADP-forming) (rxn01603_c), EC 6.3.2.12, 6.3.2.17
   ATP + L-Glutamate + Dihydropteroate => ADP + Phosphate + H+ + Dihydrofolate  (cytosol)
   Genes: (1590_._197_._peg_._1617 or 1590_._197_._peg_._2593) and (1590_._197_._peg_._1617 or 1590_._197_._peg_._2593)

6. GTP 8,9-hydrolase (rxn00302_c), EC 3.5.4.16
   H2O + GTP => Formamidopyrimidine nucleoside triphosphate  (cytosol)
   Genes: 1590_._197_._peg_._2592 or 1590_._197_._peg_._1145

7. formamidopyrimidine nucleoside triphosphate amidohydrolase (rxn03419_c), EC 3.5.4.16
   H2O + Formamidopyrimidine nucleoside triphosphate <=> Formate + H+ + 2,5-Diaminopyrimidine nucleoside triphosphate  (cytosol)
   Genes: 1590_._197_._peg_._2592 or 1590_._197_._peg_._1145

8. 2,5-Diaminopyrimidine nucleoside triphosphate mutase (rxn03421_c), EC 3.5.4.16
   2,5-Diaminopyrimidine nucleoside triphosphate <=> 2,5-Diamino-6-(5'-triphosphoryl-3',4'-trihydroxy-2'-oxopentyl)- amino-4-oxopyrimidine  (cytosol)
   Genes: 1590_._197_._peg_._2592 or 1590_._197_._peg_._1145

9. 2-Amino-4-hydroxy-6-(erythro-1,2,3-trihydroxypropyl) dihydropteridine triphosphate hydrolase (rxn03174_c), EC 3.5.4.16
   2,5-Diamino-6-(5'-triphosphoryl-3',4'-trihydroxy-2'-oxopentyl)- amino-4-oxopyrimidine => H2O + 7,8-Dihydroneopterin 3'-triphosphate  (cytosol)
   Genes: 1590_._197_._peg_._2592 or 1590_._197_._peg_._1145

10. Tetrahydrofolate:L-glutamate gamma-ligase (ADP-forming) (rxn00689_c), EC 6.3.2.17
   ATP + L-Glutamate + Tetrahydrofolate => ADP + Phosphate + H+ + THF-L-glutamate  (cytosol)
   Genes: (1590_._197_._peg_._1617 or 1590_._197_._peg_._2593) and (1590_._197_._peg_._1617 or 1590_._197_._peg_._2593)